Taurine and hypotaurine metabolism in Halorhabdus utahensis (strain DSM 12940 / JCM 11049 / AX-2)
Subsystem of Path2Models BMID000000140902, a genome-scale metabolic model of Halorhabdus utahensis (strain DSM 12940 / JCM 11049 / AX-2). It holds 1 reaction and 5 genes.
The model assigns no subsystems; reactions are grouped by the KEGG pathway of their KEGG reaction, so a group may be only a fragment of its pathway. Arrows are two-way because the pipeline did not curate directions.

reaction | equation | compartment | EC | gene rule | PMID
MNXR32818_i: L-glutamate:NAD+ oxidoreductase (deaminating) | H2O + NAD(+) + L-glutamate <-> H(+) + NADH(2-) + NH4(+) + 2-oxoglutarate | intracellular | 1.4.1.2, 1.4.1.3, 1.4.1.4 | HUTA_RS02900 or gltD or gltB or HUTA_RS03475 or HUTA_RS12465 | -